EMBL GEMs Mesorhizobium ciceri ca181: Lysine metabolism
Organism: Mesorhizobium ciceri ca181
16 reactions and 9 genes.
The model file names no subsystems; reactions are grouped by the subsystem or pathway that their identifiers have in BiGG, VMH, KEGG or MetaCyc, so a group may be only a fragment of its pathway.

- L-Lysine + O2 → CO2 + H+ + H2O + 5-Aminopentanamide in the cytosol. Lysine oxygenase (EC 1.13.12.2), no gene assigned.
- H2O + 5-Aminopentanamide → 5-Aminopentanoate + Ammonia in the cytosol. APENTAMAH (EC 3.5.1.30), no gene assigned.
- 2-Oxoglutarate + 5-Aminopentanoate ⇌ L-Glutamate + 5-Oxopentanoate in the cytosol. 5-aminopentanoate:2-oxoglutarate aminotransferase (EC 2.6.1.48), no gene assigned.
- L-Glutamate + 2 Oxoadipate ⇌ 2-Oxoglutarate + L 2 Aminoadipate in the cytosol. 2 aminoadipate transaminase (EC 2.6.1.39), no gene assigned.
- 2-Oxoglutarate + D-Lysine ⇌ D-Glutamate + 6-Amino-2-oxohexanoate in the cytosol. D Lysine2 oxoglutarate aminotransferase, no gene assigned.
- 6-Amino-2-oxohexanoate ⇌ H2O + Delta1-Piperideine-2-carboxylate in the cytosol. PPD2CSPp spontaneous cyclization reaction, no gene assigned.
- H+ + NADPH + Delta1-Piperideine-2-carboxylate → NADP+ + L-Pipecolate in the cytosol. L PipecolateNADP 2 oxidoreductase (EC 1.5.1.21), encoded by WP_029347626.1.
- O2 + L-Pipecolate → H+ + Hydrogen peroxide + 2,3,4,5-Tetrahydropyridine-2-carboxylate in the cytosol. L Pipecolateoxygen 1 6 oxidoreductase (EC 1.5.3.7), encoded by WP_029355420.1.
- H+ + H2O + 2,3,4,5-Tetrahydropyridine-2-carboxylate ⇌ L 2 Aminoadipate 6 semialdehyde in the cytosol. AAPSAS (EC 1.2.1.31, 1.4.1.18), no gene assigned.
- H2O + NAD+ + L 2 Aminoadipate 6 semialdehyde → 2 H+ + NADH + L 2 Aminoadipate in the cytosol. L-aminoadipate-semialdehyde dehydrogenase (NADH) (EC 1.2.1.31), no gene assigned.
- H2O + NAD+ + 5-Oxopentanoate → 2 H+ + NADH + Glutarate in the cytosol. Glutarate-semialdehyde:NAD+ oxidoreductase (EC 1.2.1.20), encoded by WP_023799871.1 or WP_029349236.1 or WP_029351819.1.
- ATP + CoA + Glutarate → ADP + Phosphate + Glutaryl-CoA in the cytosol. Glutaryl-CoA synthetase (EC 6.2.1.6), encoded by WP_029349377.1.
- FAD + H+ + Glutaryl-CoA → Crotonoyl-CoA + CO2 + FADH2 in the cytosol. Glutaryl-CoA dehydrogenase (citosol) (EC 1.3.99.7), encoded by WP_029349738.1.
- L-Lysine ⇌ D-Lysine in the cytosol. Lysine racemase (EC 5.1.1.9), no gene assigned.
- H+ + 2 Oxoadipate + Lipoamide → CO2 + S-Glutaryldihydrolipoamide in the cytosol. 2 Oxoadipatelipoamde 2 oxidoreductase decarboxylating and acceptor succinylating (EC 1.2.4.2), encoded by WP_029349373.1.
- CoA + S-Glutaryldihydrolipoamide → Dihydrolipoamide + Glutaryl-CoA in the cytosol. Glutaryl CoAdihydrolipoamide S succinyltransferase (EC 2.3.1.61), encoded by WP_029349375.1.

Genes: WP_029347626.1, WP_029349377.1, WP_029349375.1, WP_029349738.1, WP_029355420.1, WP_029349373.1, WP_023799871.1, WP_029349236.1, WP_029351819.1